2585118.3 (emmamglass/ProbioticsAndWomensHealth): Biotin metabolism
Organism: Alistipes communis
3 reactions and 2 genes.
The model file names no subsystems; reactions are grouped by the subsystem or pathway that their identifiers have in BiGG, VMH, KEGG or MetaCyc, so a group may be only a fragment of its pathway.
Gene identifiers with a prefix, such as acou:A5CBH24_16290, appear to be sequence matches in KEGG and can belong to other species.

reaction | equation | compartment | EC | gene rule | PMID
Biotin:CoA ligase (AMP-forming) | BIOT + ATP -> Biotinyl-5-AMP + PPi | cytosol | 6.2.1.11, 6.3.4.10, 6.3.4.11 | acou:A5CBH24_16290 | -
Biotinyl-5'-AMP:apo-[carboxylase] ligase (AMP-forming) | Apo-[carboxylase] + Biotinyl-5-AMP <-> Holo-[carboxylase] + AMP + 2 H+ | cytosol | 6.3.4.10, 6.3.4.11, 6.3.4.15 | acou:A5CBH24_16290 | -
7,8-Diaminononanoate:carbon-dioxide cyclo-ligase | 7-8-Diaminononanoate + ATP + CO2 -> Dethiobiotin + ADP + Phosphate + 3 H+ | cytosol | 6.3.3.3 | sgl:SG1466 | -

Genes: acou:A5CBH24_16290, sgl:SG1466